AGORA2 Enterococcus faecium 109 A1: Fructose and mannose metabolism
Organism: Enterococcus faecium 109 A1
9 reactions and 9 genes.

reaction | equation | compartment | EC | gene rule | PMID
D-Fructose 1-Phosphate D-Glyceraldehyde-3-Phosphate-Lyase | D-Fructose 1-phosphate ⇌ Dihydroxyacetone phosphate + D-Glyceraldehyde | cytosol | 4.1.2.13 | SCW_RS04680 or SCW_RS14600 | -
Hexokinase (D-Mannose:ATP) | ATP + D-Mannose → ADP + H+ + D-Mannose 6-phosphate | cytosol | 2.7.1.1, 2.7.1.7 | - | -
Mannose-6-Phosphate Isomerase | D-Mannose 6-phosphate ⇌ D-Fructose 6-phosphate | cytosol | 5.3.1.8 | SCW_RS12920 or SCW_RS05945 | -
D-Fructose-6-phosphate D-erythrose-4-phosphate-lyase | D-Fructose 6-phosphate + phosphate → Acetyl phosphate + D-Erythrose 4-phosphate + H2O | cytosol | 4.1.2.22 | SCW_RS10610 | -
mannitol-1-phosphate 5-dehydrogenase | D-Mannitol 1-phosphate + NAD+ ⇌ D-Fructose 6-phosphate + H+ + NADH | cytosol | 1.1.1.17 | SCW_RS05985 | -
sorbitol-6-phosphate dehydrogenase | NAD+ + D-Sorbitol 6-phosphate ⇌ D-Fructose 6-phosphate + H+ + NADH | cytosol | 1.1.1.140 | SCW_RS09960 | -
Phosphomannomutase | D-Mannose 1-phosphate ⇌ D-Mannose 6-phosphate | cytosol | 5.4.2.8 | SCW_RS13340 | -
Hexokinase (D-Fructose:ATP) | ATP + D-Fructose → ADP + D-Fructose 6-phosphate + H+ | cytosol | 2.7.1.1, 2.7.1.4 | - | -
Alpha-galactosidase (EC 3.2.1.22) | H2O + mannotriose (beta-1,4) ⇌ D-Galactose + Melibiose | cytosol | 3.2.1.22 | SCW_RS10300 | -